AGORA2 Bacteroides vulgatus ATCC 8482: Terpenoid backbone biosynthesis
Organism: Bacteroides vulgatus ATCC 8482
16 reactions and 11 genes.

1. 1-deoxy-D-xylulose 5-phosphate synthase (DXPS), EC 4.1.3.37
   Glyceraldehyde 3-phosphate + H+ + Pyruvate → CO2 + 1-deoxy-D-xylulose 5-phosphate  (cytosol)
   Genes: 435590.9.1830.peg or 435590.9.3192.peg

2. 1-deoxy-D-xylulose reductoisomerase, reversible (DXPRIr), EC 1.1.1.267
   1-deoxy-D-xylulose 5-phosphate + H+ + NADPH ⇌ 2-C-methyl-D-erythritol 4-phosphate + NADP+  (cytosol)
   Genes: 435590.12.peg.1773

3. 2-C-methyl-D-erythritol 4-phosphate cytidylyltransferase (MEPCT), EC 2.7.7.60
   2-C-methyl-D-erythritol 4-phosphate + CTP + H+ → 4-(cytidine 5-diphospho)-2-C-methyl-D-erythritol + Diphosphate  (cytosol)
   Genes: 435590.12.peg.3147 or 435590.12.peg.501

4. 4-(cytidine 5-diphospho)-2-C-methyl-D-erythritol kinase (CDPMEK), EC 2.7.1.148
   4-(cytidine 5-diphospho)-2-C-methyl-D-erythritol + ATP → 2-phospho-4-(cytidine 5-diphospho)-2-C-methyl-D-erythritol + ADP + H+  (cytosol)
   Genes: 435590.12.peg.3695

5. 2-C-methyl-D-erythritol 2,4-cyclodiphosphate synthase (MECDPS), EC 4.6.1.12
   2-phospho-4-(cytidine 5-diphospho)-2-C-methyl-D-erythritol → 2-C-methyl-D-erythritol 2,4-cyclodiphosphate + CMP  (cytosol)
   Genes: 435590.12.peg.1759

6. 2C-methyl-D-erythritol 2,4 cyclodiphosphate dehydratase (MECDPDH2), EC 1.17.7.1
   2-C-methyl-D-erythritol 2,4-cyclodiphosphate + NADH → 1-hydroxy-2-methyl-2-(E)-butenyl 4-diphosphate + H2O + NAD+  (cytosol)
   Genes: 435590.12.peg.1518

7. 1-hydroxy-2-methyl-2-(E)-butenyl 4-diphosphate reductase (dmpp) (DMPPS), EC 1.17.1.2
   1-hydroxy-2-methyl-2-(E)-butenyl 4-diphosphate + H+ + NADH → Dimethylallyl diphosphate + H2O + NAD+  (cytosol)
   Genes: 435590.12.peg.2070

8. 4-hydroxy-3-methylbut-2-enyl diphosphate reductase (NADP), reversible (DMPPS2r), EC 1.17.1.2
   1-hydroxy-2-methyl-2-(E)-butenyl 4-diphosphate + H+ + NADPH ⇌ Dimethylallyl diphosphate + H2O + NADP+  (cytosol)
   Genes: 435590.12.peg.2070

9. 1-hydroxy-2-methyl-2-(E)-butenyl 4-diphosphate reductase (ipdp) (IPDPS), EC 1.17.1.2
   1-hydroxy-2-methyl-2-(E)-butenyl 4-diphosphate + H+ + NADH → H2O + Isopentenyl diphosphate + NAD+  (cytosol)
   Genes: 435590.12.peg.2070

10. geranylgeranyltranstransferase (GGTT), EC 2.5.1.81
   2-trans,6-trans,10-trans-geranylgeranyl diphosphate(3-) + Isopentenyl diphosphate → all-trans-Pentaprenyl diphosphate + Diphosphate  (cytosol)
   Genes: 435590.12.peg.1293

11. trans-pentaprenyltranstransferase (PPTT), EC 2.5.1.90
   Isopentenyl diphosphate + all-trans-Pentaprenyl diphosphate → all-trans-Hexaprenyl diphosphate + Diphosphate  (cytosol)
   Genes: 435590.12.peg.1293

12. trans-hexaprenyltranstransferase (HEXTT), EC 2.5.1.30
   all-trans-Hexaprenyl diphosphate + Isopentenyl diphosphate → all-trans-Heptaprenyl diphosphate + Diphosphate  (cytosol)
   Genes: 435590.12.peg.1293

13. all-trans-Heptaprenyltransferase (HETT), EC 2.5.1.90
   all-trans-Heptaprenyl diphosphate + Isopentenyl diphosphate → all-trans-Octaprenyl diphosphate + Diphosphate  (cytosol)
   Genes: 435590.12.peg.1293

14. di-trans,poly-cis-Decaprenyl-diphosphate:isopentenyl-diphosphate (IPDPUPT), EC 2.5.1.31
   7 Isopentenyl diphosphate + trans,trans,cis-Geranylgeranyl diphosphate → 7 Diphosphate + Undecaprenyl diphosphate  (cytosol)
   Genes: 435590.12.peg.914

15. prenyl transferase (PREN), EC 2.5.1.30
   Farnesyl diphosphate + 4 Isopentenyl diphosphate → all-trans-Heptaprenyl diphosphate + 4 Diphosphate  (cytosol)

16. isopentenyl-diphosphateNAD(P)+ oxidoreductase (IPDPS2), EC 1.17.1.2
   1-hydroxy-2-methyl-2-(E)-butenyl 4-diphosphate + H+ + NADPH → H2O + Isopentenyl diphosphate + NADP+  (cytosol)
   Genes: 435590.12.peg.2070